Cardiolipin Biosynthesis CL(18:0/22:6(4Z,7Z,10Z,13Z,16Z,19Z)/18:2(9Z,12Z)/22:5(4Z,7Z,10Z,13Z,16Z)) (SMP0213696)

Organism: Homo sapiens
Category: Metabolite Pathway / Metabolic

Description
Cardiolipin (CL) is an important component of the inner mitochondrial membrane where it constitutes about 20% of the total lipid composition. It is essential for the optimal function of numerous enzymes that are involved in mitochondrial energy metabolism (Wikipedia). Cardiolipin biosynthesis occurs mainly in the mitochondria, but there also exists an alternative synthesis route for CDP-diacylglycerol that takes place in the endoplasmic reticulum. This second route may supplement this pathway. All membrane-localized enzymes are coloured dark green in the image. First, dihydroxyacetone phosphate (or glycerone phosphate) from glycolysis is used by the cytosolic enzyme glycerol-3-phosphate dehydrogenase [NAD(+)] to synthesize sn-glycerol 3-phosphate. Second, the mitochondrial outer membrane enzyme glycerol-3-phosphate acyltransferase esterifies an acyl-group to the sn-1 position of sn-glycerol 3-phosphate to form 1-acyl-sn-glycerol 3-phosphate (lysophosphatidic acid or LPA). Third, the enzyme 1-acyl-sn-glycerol-3-phosphate acyltransferase converts LPA into phosphatidic acid (PA or 1,2-diacyl-sn-glycerol 3-phosphate) by esterifying an acyl-group to the sn-2 position of the glycerol backbone. PA is then transferred to the inner mitochondrial membrane to continue cardiolipin synthesis. Fourth, magnesium-dependent phosphatidate cytidylyltransferase catalyzes the conversion of PA into CDP-diacylglycerol. Fifth, CDP-diacylglycerol--glycerol-3-phosphate 3-phosphatidyltransferase synthesizes phosphatidylglycerophosphate (PGP). Sixth, phosphatidylglycerophosphatase and protein-tyrosine phosphatase dephosphorylates PGP to form phosphatidylglycerol (PG). Last, cardiolipin synthase catalyzes the synthesis of cardiolipin by transferring a phosphatidyl group from a second CDP-diacylglycerol to PG. It requires a divalent metal cation cofactor.

Reactions among these elements
1. Dihydroxyacetone phosphate + NADH => Glycerol 3-phosphate + NAD; enzyme: Glycerol-3-phosphate dehydrogenase [NAD(+)], cytoplasmic (GPD1)
2. LysoPA(18:0/0:0) + Docosahexaenoyl-CoA => PA(18:0/22:6(4Z,7Z,10Z,13Z,16Z,19Z)) + Coenzyme A; enzyme: 1-Acyl-sn-glycerol-3-phosphate acyltransferase epsilon (AGPAT5)
3. Cytidine triphosphate + PA(18:0/22:6(4Z,7Z,10Z,13Z,16Z,19Z)) => Pyrophosphate + CDP-DG(18:0/22:6(4Z,7Z,10Z,13Z,16Z,19Z)); enzyme: Phosphatidate cytidylyltransferase 2 (CDS2)
4. CDP-DG(18:0/22:6(4Z,7Z,10Z,13Z,16Z,19Z)) + Glycerol 3-phosphate => PGP(18:0/22:6(4Z,7Z,10Z,13Z,16Z,19Z)) + Cytidine monophosphate; enzyme: CDP-diacylglycerol--glycerol-3-phosphate 3-phosphatidyltransferase, mitochondrial (PGS1)

Proteins
Glycerol-3-phosphate dehydrogenase [NAD(+)], cytoplasmic (GPD1, P21695); 1-Acyl-sn-glycerol-3-phosphate acyltransferase epsilon (AGPAT5, Q9NUQ2); Phosphatidate cytidylyltransferase 2 (CDS2, O95674); CDP-diacylglycerol--glycerol-3-phosphate 3-phosphatidyltransferase, mitochondrial (PGS1, Q32NB8); Phosphatidylglycerophosphatase and protein-tyrosine phosphatase 1 (PTPMT1, Q8WUK0); Cardiolipin synthase (CRLS1, Q9UJA2); Glycerol-3-phosphate acyltransferase

Genes in the diagram
GPAM

Metabolites
CDP-DG(18:0/22:6(4Z,7Z,10Z,13Z,16Z,19Z)); CDP-DG(18:2(9Z,12Z)/22:5(4Z,7Z,10Z,13Z,16Z)); Coenzyme A; Cytidine monophosphate; Cytidine triphosphate; Dihydroxyacetone phosphate; Docosahexaenoyl-CoA; Glycerol 3-phosphate; Heptadecanoyl-CoA; Hydrogen Ion; LysoPA(18:0/0:0); NAD; NADH; PA(18:0/22:6(4Z,7Z,10Z,13Z,16Z,19Z)); PG(16:0/16:0); PGP(18:0/22:6(4Z,7Z,10Z,13Z,16Z,19Z)); Phosphate; Pyrophosphate; Water

References
PMID 16678169, PMID 21173190, PMID 22409430, PMID 16460752, PMID 24549054, PMID 7772607, PMID 14702039, PMID 17974005